filtered-Reactions.tbl (DriesClose/Validation-PaRMMoSaHN): glycogen degradation I
Organism: an organism or community that the file does not name
24 reactions and 13 genes.

1. sucrose glucohydrolase (rxn00575_c0), EC 3.2.1.26, 3.2.1.48
   H2O + Sucrose -> D-Glucose + D-Fructose  (cytosol)
   Genes: BPNJPA_01005 or BPNJPA_02925 or BPNJPA_04105 or BPNJPA_04510 or BPNJPA_11540 or BPNJPA_13030

2. ATP:D-glucose 6-phosphotransferase (rxn00216_c0), EC 2.7.1.1, 2.7.1.2
   D-Glucose + ATP -> H+ + ADP + D-glucose-6-phosphate  (cytosol)
   Genes: BPNJPA_02350 or BPNJPA_04840

3. alpha-D-Glucose 1-phosphate 1,6-phosphomutase (rxn00704_c0), EC 5.4.2.2, 2.7.5.1
   Glucose-1-phosphate <-> D-glucose-6-phosphate  (cytosol)
   Genes: BPNJPA_01295

4. Amylomaltase (maltotriose) (rxn08126_c0), EC 2.4.1.25, 2.4.1.3
   Maltose + Amylotriose <-> D-Glucose + Maltotetraose  (cytosol)
   Genes: BPNJPA_01010 or BPNJPA_01015

5. Amylomaltase (maltotetraose) (rxn08127_c0), EC 2.4.1.25, 2.4.1.3
   Maltose + Maltotetraose <-> D-Glucose + Maltopentaose  (cytosol)
   Genes: BPNJPA_01010 or BPNJPA_01015

6. Amylomaltase (maltopentaose) (rxn08128_c0), EC 2.4.1.25, 2.4.1.3
   Maltose + Maltopentaose <-> D-Glucose + Maltohexaose  (cytosol)
   Genes: BPNJPA_01010 or BPNJPA_01015

7. Amylomaltase (maltohexaose) (rxn08129_c0), EC 2.4.1.25, 2.4.1.3
   Maltose + Maltohexaose <-> D-Glucose + Maltoheptaose  (cytosol)
   Genes: BPNJPA_01010 or BPNJPA_01015

8. D-Ribose 1,5-phosphomutase (rxn00778_c0), EC 5.4.2.7, 2.7.5.6
   Ribose 1-phosphate <-> ribose-5-phosphate  (cytosol)
   Genes: BPNJPA_00425 or BPNJPA_01295

9. alpha-D-Hexose 1-phosphate 1,6-phosphomutase (rxn02379_c0), EC 5.4.2.2, 2.7.5.1
   alpha-D-Hexose 1-phosphate <-> alpha-D-Hexose 6-phosphate  (cytosol)
   Genes: BPNJPA_01295

10. Maltodextrin glucosidase (maltotriose) (rxn05746_c0), EC 3.2.1.20
   H2O + Amylotriose -> Maltose + D-Glucose  (cytosol)
   Genes: BPNJPA_01005 or BPNJPA_02925 or BPNJPA_04510

11. maltose glucohydrolase (rxn00022_c0), EC 3.2.1.20
   H2O + Maltose -> 2 D-Glucose  (cytosol)
   Genes: BPNJPA_01005 or BPNJPA_02925 or BPNJPA_04510

12. 1,4-alpha-D-Glucan:orthophosphate alpha-D-glucosyltransferase (rxn06096_c0), EC 2.4.1.1
   Phosphate + Starch -> Glucose-1-phosphate + Amylose  (cytosol)
   Genes: BPNJPA_01010 or BPNJPA_01015 or BPNJPA_03640

13. glycogen phosphorylase (rxn10363_c0), EC 2.4.1.1
   Phosphate + branching glycogen <-> Glucose-1-phosphate + glycogen(n-1)branch  (cytosol)
   Genes: BPNJPA_01010 or BPNJPA_01015 or BPNJPA_03640

14. alpha-D-glucose 1,6-phosphomutase (rxn12204_c0), EC 5.4.2.2, 2.7.5.1
   Glucose-1-phosphate <-> beta-D-Glucose 6-phosphate  (cytosol)
   Genes: BPNJPA_01295

15. Maltodextrin glucosidase (dextrin) (rxn09989_c0), EC 3.2.1.20
   5 H2O + Dextrin -> 6 D-Glucose  (cytosol)
   Genes: BPNJPA_01005 or BPNJPA_02925 or BPNJPA_04510

16. maltose glucohydrolase (rxn15010_c0), EC 3.2.1.20
   H2O + alpha-Maltose -> 2 ALPHA-D-GLUCOSE  (cytosol)
   Genes: BPNJPA_01005 or BPNJPA_02925 or BPNJPA_04510

17. ATP:alpha-D-glucose 6-phosphotransferase (rxn15249_c0), EC 2.7.1.1, 2.7.1.2
   ATP + ALPHA-D-GLUCOSE -> H+ + ADP + 6-O-phosphonato-alpha-D-glucopyranose  (cytosol)
   Genes: BPNJPA_02350 or BPNJPA_04840

18. maltose glucohydrolase (rxn15011_c0), EC 3.2.1.20
   H2O + beta-Maltose -> 2 ALPHA-D-GLUCOSE  (cytosol)
   Genes: BPNJPA_01005 or BPNJPA_02925 or BPNJPA_04510

19. sucrose glucohydrolase (rxn15067_c0), EC 3.2.1.20
   H2O + Sucrose -> beta-D-Glucose + D-Fructose  (cytosol)
   Genes: BPNJPA_01005 or BPNJPA_02925 or BPNJPA_04510

20. ATP:beta-D-glucose 6-phosphotransferase (rxn01169_c0), EC 2.7.1.1, 2.7.1.2
   beta-D-Glucose + ATP -> H+ + ADP + beta-D-Glucose 6-phosphate  (cytosol)
   Genes: BPNJPA_02350 or BPNJPA_04840

21. sucrose glucohydrolase (rxn15068_c0), EC 3.2.1.20
   H2O + Sucrose -> D-Fructose + ALPHA-D-GLUCOSE  (cytosol)
   Genes: BPNJPA_01005 or BPNJPA_02925 or BPNJPA_04510

22. D-Ribose 1,5-phosphomutase (rxn15115_c0), EC 5.4.2.7, 2.7.5.6
   Ribose 1-phosphate <-> alpha-D-Ribose 5-phosphate  (cytosol)
   Genes: BPNJPA_00425 or BPNJPA_01295

23. R06185 (rxn15594_c0), EC 2.4.1.1
   Phosphate + Dextrin -> Glucose-1-phosphate + Amylose  (cytosol)
   Genes: BPNJPA_01010 or BPNJPA_01015 or BPNJPA_03640

24. maltodextrin glucosidase (rxn90024_c0), EC 3.2.1.20
   3 H2O + Maltodextrin -> 4 D-Glucose  (cytosol)
   Genes: BPNJPA_01005 or BPNJPA_02925 or BPNJPA_04510